# De Novo Triacylglycerol Biosynthesis TG(10:0/15:0/18:0) (SMP0104826, PW105867)

Organism: Rattus norvegicus
Category: Metabolic

## Description
A triglyceride (TG, triacylglycerol, TAG, or triacylglyceride) is an ester derived from glycerol and three fatty acids. Triglycerides are the main constituents of body fat in humans and other animals, as well as vegetable fat. They are also present in the blood to enable the bidirectional transference of adipose fat and blood glucose from the liver, and are a major component of human skin oils (Wikipedia). De novo biosynthesis of triglycerides is also known as the phosphatidic acid pathway, and it is mainly associated with the liver and adipose tissue. All membrane-localized enzymes are coloured dark green in the image. First, dihydroxyacetone phosphate (or glycerone phosphate) from glycolysis is used by the cytosolic enzyme glycerol-3-phosphate dehydrogenase [NAD(+)] to synthesize sn-glycerol 3-phosphate. Second, the mitochondrial outer membrane enzyme glycerol-3-phosphate acyltransferase esterifies an acyl-group to the sn-1 position of sn-glycerol 3-phosphate to form 1-acyl-sn-glycerol 3-phosphate (lysophosphatidic acid or LPA). The next three steps are localized to the endoplasmic reticulum membrane. The enzyme 1-acyl-sn-glycerol-3-phosphate acyltransferase converts LPA into phosphatidic acid (1,2-diacyl-sn-glycerol 3-phosphate) by esterifying an acyl-group to the sn-2 position of the glycerol backbone. Next, magnesium-dependent phosphatidate phosphatase catalyzes the conversion of phosphatidic acid into diacylglycerol. Last, the enzyme diacylglycerol O-acyltransferase synthesizes triacylglycerol from diacylglycerol and a fatty acyl-CoA.

## Proteins
Glycerol-3-phosphate dehydrogenase [NAD(+)] (Gpd1l, D3ZAP9); Glycerol-3-phosphate acyltransferase 2, mitochondrial (Gpat2, D3ZI76); 1-acylglycerol-3-phosphate O-acyltransferase 1; Lipin 2; Diacylglycerol O-acyltransferase 1 (Dgat1, Q9ERM3)

## Metabolites
Coenzyme A; DG(10:0/15:0/0:0); Decanoyl-CoA; Dihydroxyacetone phosphate; Glycerol 3-phosphate; Hydrogen Ion; LPA(10:0/0:0); NAD; NADH; PA(10:0/15:0); Pentadecanoyl-CoA; Phosphate; Stearoyl-CoA; TG(10:0/15:0/18:0); Water

## Reactions and transport
1. NADH + Dihydroxyacetone phosphate + Hydrogen Ion => NAD + Glycerol 3-phosphate; catalysed by Glycerol-3-phosphate dehydrogenase [NAD(+)], cytoplasmic (Gpd1l)
2. Decanoyl-CoA + Glycerol 3-phosphate => Coenzyme A + LPA(10:0/0:0); catalysed by Glycerol-3-phosphate acyltransferase 2, mitochondrial (Gpat2)
3. Transport: LPA(10:0/0:0) [Mitochondrial Outer Membrane] => LPA(10:0/0:0) [Endoplasmic Reticulum Membrane]
4. LPA(10:0/0:0) + Pentadecanoyl-CoA => Coenzyme A + PA(10:0/15:0); catalysed by 1-acylglycerol-3-phosphate O-acyltransferase 1
5. PA(10:0/15:0) + Water => DG(10:0/15:0/0:0) + Phosphate; catalysed by Lipin 2
6. Stearoyl-CoA + DG(10:0/15:0/0:0) => Coenzyme A + TG(10:0/15:0/18:0); catalysed by Diacylglycerol O-acyltransferase (Dgat1)

## Linked pathways
Glycolysis via Dihydroxyacetone phosphate